One subsystem of Path2Models BMID000000142703, a genome-scale metabolic model of Psychroflexus torquis (strain ATCC 700755 / ACAM 623): 2 reactions and 2 genes.
The model assigns no subsystems; reactions are grouped by the KEGG pathway of their KEGG reaction, so a group may be only a fragment of its pathway. Arrows are two-way because the pipeline did not curate directions.

1. Linoleoyl-CoA,hydrogen-donor:oxygen oxidoreductase, EC 1.14.19.-, 1.14.19.3
   2 H2O + gamma-linolenate + an oxidized electron acceptor ⇌ AH2 + linoleate + dioxygen  (intracellular)
   Genes: P700755_002699
   KEGG R07063

2. Phosphatidylcholine 2-acylhydrolase, EC 3.1.1.4
   linoleate + 1-acylglycerophosphocholine ⇌ a 1,2-diacyl-sn-glycero-3-phosphocholine + H2O  (intracellular)
   Genes: P700755_000039
   KEGG R07064

Subsystem: Linoleic acid metabolism